BiGGr 562_61462: genome-scale metabolic model of Escherichia coli (genome 562.61462)
A strain model in the BiGGr repository.

The model has 2734 reactions, 1954 metabolites and 1506 genes. Metabolites by compartment: cytosol 1145, periplasm 467, extracellular space 342.
The model file names no subsystems; reactions are grouped by the subsystem or pathway that their identifiers have in BiGG, VMH, KEGG or MetaCyc, so a group may be only a fragment of its pathway.

Subsystems (reactions, genes):
- Reactions with no subsystem: 580, 258
- Exchange and demand reactions: 337, 0
- Transport, Inner Membrane: 301, 269
- Transport, Outer Membrane Porin: 268, 8
- Alternate Carbon Metabolism: 208, 192
- Cofactor and Prosthetic Group Biosynthesis: 145, 134
- Transport: 132, 106
- Nucleotide Salvage Pathway: 128, 82
- Inorganic Ion Transport and Metabolism: 68, 68
- Cell Envelope Biosynthesis: 54, 38
- Oxidative Phosphorylation: 49, 94
- Glycerophospholipid metabolism: 39, 11
- Transport, Outer Membrane: 39, 21
- Arginine and proline metabolism: 38, 38
- Membrane Lipid Metabolism: 29, 10
- Purine and Pyrimidine Biosynthesis: 26, 21
- Tyrosine, Tryptophan, and Phenylalanine Metabolism: 24, 24
- Lipopolysaccharide Biosynthesis / Recycling: 22, 24
- Threonine and Lysine Metabolism: 19, 25
- Glycolysis / Gluconeogenesis: 18, 32
- Glycine and Serine Metabolism: 18, 20
- Valine, leucine, and isoleucine metabolism: 16, 16
- Nitrogen metabolism: 14, 12
- Methionine Metabolism: 14, 10
- Citric Acid Cycle: 13, 22
- Cysteine Metabolism: 12, 20
- Pentose phosphate pathway: 12, 13
- Nucleotide Metabolism: 9, 9
- Pyruvate metabolism: 9, 34
- Methylglyoxal Metabolism: 9, 12
- Alanine and Aspartate Metabolism: 8, 12
- Histidine metabolism: 8, 9
- Metabolite Repair: 8, 2
- Anaplerotic Reactions: 7, 10
- Folate Metabolism: 7, 8
- Cofactor and Prosthetic Group Metabolism: 5, 7
- Glyoxylate Metabolism: 5, 4
- Murein Recycling: 5, 5
- Glutamate metabolism: 4, 6
- Purine metabolism: 3, 2
- Amino Acid Metabolism: 2, 2
- Carbohydrates and related molecules: 2, 4
- Alternate Carbon: 2, 1
- Inorganic polyphosphates metabolism: 1, 3
- Vitamins & Cofactor Biosynthesis: 1, 1
- Nicotinate and nicotinamide metabolism: 1, 2
- Cell Wall/Membrane/Envelope Metabolism: 1, 1
- Folate biosynthesis: 1, 1
- Nucleotides and nucleic acids: 1, 0
- Carbohydrate Metabolism: 1, 1
- Pyrimidine metabolism: 1, 2
- Glycine, serine and threonine metabolism: 1, 1
- Alternate Carbon and Nitrogen source, Amines and Polyamines Metabolism: 1, 1
- Galactose metabolism: 1, 1
- Amino acids and related molecules: 1, 1
- ROS Detoxification: 1, 2
- Other Amino Acid Metabolism: 1, 1
- Biomass and maintenance functions: 1, 0
- Glutathione metabolism: 1, 1
- Vitamin B6 metabolism: 1, 1
- Benzoate degradation: 1, 1

Biomass reaction Biomass reaction: 0.000223 (6R)-10-formyltetrahydrofolate(2-) [cytosol] + 2.6e-05 di-mu-sulfido-diiron(2+) [cytosol] + 0.000223 3-(all-trans-octaprenyl)benzene-1,2-diol [cytosol] + 0.00026 tetra-mu3-sulfido-tetrairon(2+) [cytosol] + 0.513689 L-alanine [cytosol] + 0.000223 (S)-S-adenosyl-L-methionine [cytosol] + 0.295792 L-argininium(1+) [cytosol] + 0.241055 L-asparagine [cytosol] + 0.241055 L-aspartate(1-) [cytosol] + 75.5522 ATP(4-) [cytosol] + 2e-06 biotinate [cytosol] + 0.005205 calcium(2+) [cytosol] + 0.005205 chloride [cytosol] + 0.000576 coenzyme A(4-) [cytosol] + 2.5e-05 cobalt(2+) [cytosol] + 0.133508 CTP(4-) [cytosol] + 0.000709 copper(2+) [cytosol] + 0.09158 L-cysteine zwitterion [cytosol] + 0.026166 dATP(4-) [cytosol] + 0.027017 dCTP(4-) [cytosol] + 0.027017 dGTP(4-) [cytosol] + 0.026166 dTTP(4-) [cytosol] + 0.000223 Flavin adenine dinucleotide oxidized [cytosol] + 0.006715 iron(2+) [cytosol] + 0.007808 iron(3+) [cytosol] + 0.26316 L-glutamine [cytosol] + 0.26316 L-glutamate(1-) [cytosol] + 0.612638 glycine [cytosol] + 0.215096 GTP(4-) [cytosol] + 70.0288 water [cytosol] + 0.094738 L-histidine zwitterion [cytosol] + 0.290529 L-isoleucine zwitterion [cytosol] + 0.195193 potassium(1+) [cytosol] + 0.019456 (KDO)2-lipid IVA(6-) [extracellular space] + 0.450531 L-leucine zwitterion [cytosol] + 0.343161 L-lysinium(1+) [cytosol] + 0.153686 L-methionine [cytosol] + 0.008675 magnesium(2+) [cytosol] + 0.000223 (6R)-5,10-methylenetetrahydrofolate(2-) [cytosol] + 0.000691 manganese(2+) [cytosol] + 7e-06 molybdate [cytosol] + 0.013894 Two disacharide linked murein units, pentapeptide crosslinked tetrapeptide (A2pm->D-ala) (middle of chain) [periplasm] + 0.001831 NAD(1-) [cytosol] + 0.000447 NADP(3-) [cytosol] + 0.013013 ammonium [cytosol] + 0.000323 nickel(2+) [cytosol] + 0.063814 1,2-dihexadecanoyl-sn-glycero-3-phosphoethanolamine zwitterion [periplasm] + 0.075214 Phosphatidylethanolamine (dihexadec-9enoyl, n-C16:1) [periplasm] + 0.185265 L-phenylalanine zwitterion [cytosol] + 0.000223 ferroheme b(2-) [cytosol] + 0.221055 L-proline [cytosol] + 0.000223 pyridoxal 5'-phosphate(2-) [cytosol] + 0.000223 riboflavin [cytosol] + 0.215792 L-serine [cytosol] + 0.000223 siroheme(8-) [cytosol] + 0.004338 sulfate [cytosol] + 9.8e-05 succinyl-CoA(5-) [cytosol] + 0.000223 (6S)-5,6,7,8-tetrahydrofolate(2-) [cytosol] + 0.000223 thiamine(1+) diphosphate(3-) [cytosol] + 0.253687 L-threonine zwitterion [cytosol] + 0.056843 L-tryptophan zwitterion [cytosol] + 0.137896 L-tyrosine [cytosol] + 5.5e-05 ditrans,polycis-undecaprenyl diphosphate(3-) [cytosol] + 0.144104 UTP(4-) [cytosol] + 0.423162 L-valine zwitterion [cytosol] + 0.000341 zinc(2+) [cytosol] => 75.3772 ADP(3-) [cytosol] + 75.3772 hydron [cytosol] + 75.3732 hydrogenphosphate [cytosol] + 0.773903 diphosphate(3-) [cytosol]

Biomass reaction Biomass reaction: 0.000223 (6R)-10-formyltetrahydrofolate(2-) [cytosol] + 0.000223 2-demethylmenaquinol-8 [cytosol] + 2.5e-05 di-mu-sulfido-diiron(2+) [cytosol] + 0.000248 tetra-mu3-sulfido-tetrairon(2+) [cytosol] + 0.000223 5-Methyltetrahydrofolate [cytosol] + 0.000279 acetyl-CoA(4-) [cytosol] + 0.000223 cobamamide [cytosol] + 0.499149 L-alanine [cytosol] + 0.000223 (S)-S-adenosyl-L-methionine [cytosol] + 0.28742 L-argininium(1+) [cytosol] + 0.234232 L-asparagine [cytosol] + 0.234232 L-aspartate(1-) [cytosol] + 75.5522 ATP(4-) [cytosol] + 2e-06 biotinate [cytosol] + 0.004952 calcium(2+) [cytosol] + 0.000223 chorismate(2-) [cytosol] + 0.004952 chloride [cytosol] + 0.002944 Cardiolipin (tetrahexadecanoyl, n-C16:0) [periplasm] + 0.00229 Cardiolipin (tetrahexadec-9-enoyl, n-C16:1) [periplasm] + 0.00118 Cardiolipin (tetraoctadec-11-enoyl, n-C18:1) [periplasm] + 0.000168 coenzyme A(4-) [cytosol] + 2.4e-05 cobalt(2+) [cytosol] + 0.008151 Core oligosaccharide lipid A [extracellular space] + 0.129799 CTP(4-) [cytosol] + 0.000674 copper(2+) [cytosol] + 0.088988 L-cysteine zwitterion [cytosol] + 0.024805 dATP(4-) [cytosol] + 0.025612 dCTP(4-) [cytosol] + 0.025612 dGTP(4-) [cytosol] + 0.024805 dTTP(4-) [cytosol] + 0.000223 enterobactin [cytosol] + 0.000223 Flavin adenine dinucleotide oxidized [cytosol] + 0.006388 iron(2+) [cytosol] + 0.007428 iron(3+) [cytosol] + 0.255712 L-glutamine [cytosol] + 0.255712 L-glutamate(1-) [cytosol] + 0.595297 glycine [cytosol] + 0.154187 Glycogen [cytosol] + 0.000223 glutathionate(1-) [cytosol] + 0.209121 GTP(4-) [cytosol] + 70.0288 water [cytosol] + 0.000223 ferroheme o(2-) [cytosol] + 0.092056 L-histidine zwitterion [cytosol] + 0.282306 L-isoleucine zwitterion [cytosol] + 0.18569 potassium(1+) [cytosol] + 0.437778 L-leucine zwitterion [cytosol] + 3e-06 Lipoate (protein bound) [cytosol] + 0.333448 L-lysinium(1+) [cytosol] + 3.1e-05 malonyl-CoA(5-) [cytosol] + 0.149336 L-methionine [cytosol] + 0.008253 magnesium(2+) [cytosol] + 0.000223 (6R)-5,10-methylenetetrahydrofolate(2-) [cytosol] + 0.000658 manganese(2+) [cytosol] + 7e-06 molybdate [cytosol] + 7e-06 Molybdopterin cytosine dinucleotide [cytosol] + 7e-06 Molybdopterin guanine dinucleotide [cytosol] + 0.000223 menaquinol-8 [cytosol] + 0.001345 Two linked disacharide tripeptide murein units (uncrosslinked, middle of chain) [periplasm] + 0.000605 Two disacharide linked murein units, tripeptide crosslinked tetrapeptide (A2pm->D-ala) (middle of chain) [periplasm] + 0.005381 Two linked disacharide tetrapeptide murein units (uncrosslinked, middle of chain) [periplasm] + 0.005448 Two disacharide linked murein units, tetrapeptide corsslinked tetrapeptide (A2pm->D-ala) (middle of chain) [periplasm] + 0.000673 Three disacharide linked murein units (tetrapeptide crosslinked tetrapeptide (A2pm->D-ala) & tetrapeptide corsslinked tetrapeptide (A2pm->D-ala)) (middle of chain) [periplasm] + 0.001787 NAD(1-) [cytosol] + 4.5e-05 NADH(2-) [cytosol] + 0.000112 NADP(3-) [cytosol] + 0.000335 NADPH(4-) [cytosol] + 0.012379 ammonium [cytosol] + 0.000307 nickel(2+) [cytosol] + 0.044164 1,2-dihexadecanoyl-sn-glycero-3-phosphoethanolamine zwitterion [periplasm] + 0.03435 Phosphatidylethanolamine (dihexadec-9enoyl, n-C16:1) [periplasm] + 0.017704 Phosphatidylethanolamine (dioctadec-11-enoyl, n-C18:1) [periplasm] + 0.010599 Phosphatidylglycerol (dihexadecanoyl, n-C16:0) [periplasm] + 0.008244 Phosphatidylglycerol (dihexadec-9-enoyl, n-C16:1) [periplasm] + 0.004249 Phosphatidylglycerol (dioctadec-11-enoyl, n-C18:1) [periplasm] + 0.180021 L-phenylalanine zwitterion [cytosol] + 0.000223 ferroheme b(2-) [cytosol] + 0.214798 L-proline [cytosol] + 0.03327 1,4-butanediammonium [cytosol] + 0.000223 pyridoxal 5'-phosphate(2-) [cytosol] + 0.000223 ubiquinol-8 [cytosol] + 0.000223 riboflavin [cytosol] + 0.209684 L-serine [cytosol] + 0.000223 siroheme(8-) [cytosol] + 0.004126 sulfate [cytosol] + 0.006744 spermidine(3+) [cytosol] + 9.8e-05 succinyl-CoA(5-) [cytosol] + 0.000223 (6S)-5,6,7,8-tetrahydrofolate(2-) [cytosol] + 0.000223 thiamine(1+) diphosphate(3-) [cytosol] + 0.246506 L-threonine zwitterion [cytosol] + 0.055234 L-tryptophan zwitterion [cytosol] + 0.133993 L-tyrosine [cytosol] + 5.5e-05 ditrans,polycis-undecaprenyl diphosphate(3-) [cytosol] + 0.140101 UTP(4-) [cytosol] + 0.411184 L-valine zwitterion [cytosol] + 0.000324 zinc(2+) [cytosol] => 75.3772 ADP(3-) [cytosol] + 75.3772 hydron [cytosol] + 75.3732 hydrogenphosphate [cytosol] + 0.749831 diphosphate(3-) [cytosol]